phaeogem Ectocarpus sp3 FEMALE: D-sorbitol degradation I
Organism: Ectocarpus
3 reactions and 6 genes.

1. D-sorbitol 2-dehydrogenase (RXN-7644)
   D-sorbitol + NAD+ <-> keto-D-fructose + NADH + H+  (cytosol)
   Genes: Ecto_sp3_F_contig14729_3373_1

2. RXN-14515
   keto-D-fructose -> β-D-fructofuranose  (cytosol)

3. ATP:D-fructose 6-phosphotransferase (FRUCTOKINASE-RXN)
   β-D-fructofuranose + ATP -> H+ + β-D-fructofuranose 6-phosphate + ADP  (cytosol)
   Genes: (Ecto_sp3_F_contig3909_10622_1) or (Ecto_sp3_F_contig7681_15841_1) or (Ecto_sp3_F_contig7681_15841_1 and Ecto_sp3_F_contig51091_12656_1) or (Ecto_sp3_F_contig5287_12923_1) or (Ecto_sp3_F_contig1628_4250_1)